One subsystem of SRR9220803.asm1 (Gibbons-Lab/2021_microbiome_course_data), a genome-scale metabolic model of an organism or community that the file does not name: 95 reactions and 44 genes.
The model file names no subsystems; reactions are grouped by the subsystem or pathway that their identifiers have in BiGG, VMH, KEGG or MetaCyc, so a group may be only a fragment of its pathway.

1. 3'-nucleotidase (UMP) (periplasm), EC 3.1.3.6
   3 UMP + H2O => Phosphate + Uridine  (periplasm)
   Genes: k141_24_21

2. 3'-nucleotidase (CMP) (periplasm), EC 3.1.3.6
   3 CMP + H2O => Cytidine + Phosphate  (periplasm)
   Genes: k141_24_21

3. 3'-nucleotidase (AMP) (periplasm), EC 3.1.3.6
   3 AMP + H2O => Adenosine + Phosphate  (periplasm)
   Genes: k141_24_21

4. 3'-nucleotidase (GMP) (periplasm), EC 3.1.3.6
   Guanosine 3 phosphate + H2O => Guanosine + Phosphate  (periplasm)
   Genes: k141_24_21

5. Adenylate kinase, EC 2.7.4.3
   AMP + ATP <=> 2 ADP  (cytosol)
   Genes: k141_27_180

6. Adentylate kinase (GTP), EC 2.7.4.10, 2.7.4.4
   AMP + GTP <=> ADP + GDP  (cytosol)
   Genes: k141_15_463 or k141_27_180

7. Adenylate cyclase, EC 4.6.1.1
   ATP => CAMP + Diphosphate  (cytosol)
   Genes: k141_27_210

8. 3',5'-cyclic-nucleotide phosphodiesterase, EC 3.1.4.17, 3.1.4.53
   CAMP + H2O => AMP + H+  (cytosol)
   Genes: k141_27_245

9. Adenosine kinase, EC 2.7.1.20, 2.7.1.74
   Adenosine + ATP => ADP + AMP + H+  (cytosol)
   Genes: k141_27_180

10. Ap4A synthetase, EC 2.7.7
   2 ATP + H+ => P1,P4-Bis(5'-adenosyl) tetraphosphate + Diphosphate  (cytosol)
   Genes: k141_27_217

11. Ap4A hydrolase, EC 3.6.1.41
   P1,P4-Bis(5'-adenosyl) tetraphosphate + H2O => 2 ADP + 2 H+  (cytosol)

12. ATP amine hydrolysis (spontaneous), EC 3.5.4.17, 3.5.4.18
   ATP + H2O + H+ => ITP + Ammonium  (cytosol)
   Genes: none (spontaneous)

13. Adentylate kinase (ITP)
   AMP + ITP <=> ADP + IDP  (cytosol)
   Genes: k141_27_180

14. Nucleoside triphosphate pyrophosphorylase (itp), EC 3.6.1.-, 3.6.1.8, 3.6.1.9
   H2O + ITP => H+ + IMP + Diphosphate  (cytosol)
   Genes: k141_15_150 or k141_27_65

15. Cytosine deaminase, EC 3.5.4.1
   Cytosine + H2O + H+ => Ammonium + Uracil  (cytosol)
   Genes: k141_15_426

16. Dihydrouracil dehydrogenase (NAD), EC 1.3.1.1
   5,6-dihydrouracil + Nicotinamide adenine dinucleotide <=> H+ + Nicotinamide adenine dinucleotide - reduced + Uracil  (cytosol)
   Genes: k141_0_26

17. Uracil phosphoribosyltransferase, EC 2.4.2.9
   5-Phospho-alpha-D-ribose 1-diphosphate + Uracil => Diphosphate + UMP  (cytosol)
   Genes: k141_19_45

18. 5'-nucleotidase (UMP), EC 3.1.3.5
   H2O + UMP => Phosphate + Uridine  (cytosol)
   Genes: k141_15_457

19. UMP kinase, EC 2.7.4.14, 2.7.4.22, 2.7.4.4
   ATP + UMP <=> ADP + UDP  (cytosol)
   Genes: k141_15_106 or k141_15_74 or (k141_15_106 and k141_15_74)

20. Cytidylate kinase (CMP), EC 2.7.4.14, 2.7.4.25
   ATP + CMP <=> ADP + CDP  (cytosol)
   Genes: k141_15_106

21. Nucleoside-diphosphate kinase (ATP:CDP), EC 2.7.4.6
   ATP + CDP <=> ADP + CTP  (cytosol)
   Genes: k141_27_180

22. Nucleoside-triphosphatase (CTP), EC 3.6.1.15, 3.6.1.5
   CTP + H2O => CDP + H+ + Phosphate  (cytosol)
   Genes: k141_27_66

23. Pyruvate kinase(4), EC 2.7.1.40
   CDP + H+ + Phosphoenolpyruvate => CTP + Pyruvate  (cytosol)
   Genes: k141_15_306

24. Nucleoside triphosphate pyrophosphorylase (ctp), EC 3.6.1.65, 3.6.1.8, 3.6.1.9
   CTP + H2O => CMP + H+ + Diphosphate  (cytosol)
   Genes: k141_15_150

25. Ribonucleoside triphosphate reductase  CTP, EC 1.17.4.2
   CTP + Reduced thioredoxin => DCTP + H2O + Oxidized thioredoxin  (cytosol)
   Genes: k141_22_44 or k141_5_50 or (k141_22_43 and k141_22_44)

26. DCTP deaminase, EC 3.5.4.13
   DCTP + H2O + H+ => DUTP + Ammonium  (cytosol)
   Genes: k141_21_13

27. DUTP diphosphatase, EC 3.6.1.-, 3.6.1.23, 3.6.1.9
   DUTP + H2O => DUMP + H+ + Diphosphate  (cytosol)
   Genes: k141_14_67 or k141_15_150 or k141_16_17 or k141_27_65

28. 5'-nucleotidase (dUMP), EC 3.1.3.5, 3.1.3.89
   DUMP + H2O => Deoxyuridine + Phosphate  (cytosol)
   Genes: k141_15_457

29. Deoxyuridine kinase (ATP:Deoxyuridine), EC 2.7.1.145, 2.7.1.21
   ATP + Deoxyuridine => ADP + DUMP + H+  (cytosol)

30. Thymidylate synthase, EC 2.1.1.45
   DUMP + 5,10-Methylenetetrahydrofolate => 7,8-Dihydrofolate + DTMP  (cytosol)
   Genes: k141_27_232

31. DTMP kinase, EC 2.7.4.12, 2.7.4.13, 2.7.4.9
   ATP + DTMP <=> ADP + DTDP  (cytosol)
   Genes: k141_27_4

32. Nucleoside-diphosphate kinase (ATP:dTDP), EC 2.7.4.6
   ATP + DTDP <=> ADP + DTTP  (cytosol)
   Genes: k141_27_180

33. Nucleoside triphosphate pyrophosphorylase (dttp), EC 3.6.1.19, 3.6.1.9
   DTTP + H2O => DTMP + H+ + Diphosphate  (cytosol)
   Genes: k141_14_67 or k141_15_150

34. 5'-nucleotidase (dTMP), EC 3.1.3.35, 3.1.3.5, 3.1.3.89
   DTMP + H2O => Phosphate + Thymidine  (cytosol)
   Genes: k141_15_457

35. Thymidine kinase (ATP:thymidine), EC 2.7.1.145, 2.7.1.21
   ATP + Thymidine => ADP + DTMP + H+  (cytosol)
   Genes: k141_27_4

36. Thymidine phosphorylase, EC 2.4.2.2, 2.4.2.4
   Phosphate + Thymidine <=> 2-Deoxy-D-ribose 1-phosphate + Thymine  (cytosol)

37. Purine-nucleoside phosphorylase (Deoxyinosine), EC 2.4.2.1, 2.4.2.4
   Deoxyinosine + Phosphate <=> 2-Deoxy-D-ribose 1-phosphate + Hypoxanthine  (cytosol)

38. Hypoxanthine phosphoribosyltransferase (Hypoxanthine), EC 2.4.2.8
   Hypoxanthine + 5-Phospho-alpha-D-ribose 1-diphosphate => IMP + Diphosphate  (cytosol)
   Genes: k141_27_252

39. Uridylate kinase (dUMP), EC 2.7.4.13, 2.7.4.4, 2.7.4.9
   ATP + DUMP <=> ADP + DUDP  (cytosol)
   Genes: k141_15_106 or k141_15_74 or k141_27_4

40. Nucleoside-diphosphate kinase (ATP:dUDP), EC 2.7.4.6
   ATP + DUDP <=> ADP + DUTP  (cytosol)
   Genes: k141_27_180

41. Nucleoside-diphosphate kinase (ATP:dCDP), EC 2.7.4.6
   ATP + DCDP <=> ADP + DCTP  (cytosol)
   Genes: k141_27_180

42. Nucleoside triphosphate pyrophosphorylase (dctp), EC 3.6.1.12, 3.6.1.65, 3.6.1.9
   DCTP + H2O => DCMP + H+ + Diphosphate  (cytosol)
   Genes: k141_14_67 or k141_15_150

43. Cytidylate kinase (dCMP), EC 2.7.4.13, 2.7.4.14, 2.7.4.25
   ATP + DCMP <=> ADP + DCDP  (cytosol)
   Genes: k141_15_106

44. Ribonucleoside-triphosphate reductase (CTP) (flavodoxin)
   CTP + Flavodoxin (reduced) - obsolete => DCTP + Flavodoxin (oxidized) - obsolete + H2O  (cytosol)
   Genes: k141_22_44 or (k141_22_43 and k141_22_44)

45. Ribonucleoside-diphosphate reductase (CDP), EC 1.17.4.1
   CDP + Reduced thioredoxin => DCDP + H2O + Oxidized thioredoxin  (cytosol)
   Genes: k141_15_234 or k141_5_50 or (k141_15_232 and k141_15_234)

46. Ribonucleoside-diphosphate reductase (CDP) (glutaredoxin)
   CDP + Glutaredoxin (reduced) => DCDP + Glutaredoxin (oxidized) + H2O  (cytosol)
   Genes: k141_15_232 and k141_15_234

47. Diguanylate cyclase
   2 GTP => Cyclic diguanosine monophosphate + 2 Diphosphate  (cytosol)
   Genes: k141_15_403 or k141_15_409 or k141_27_115 or k141_27_245 or k141_5_106

48. GTP diphosphohydrolase, EC 3.6.1.5
   GTP + 2 H2O => GMP + 2 H+ + 2 Phosphate  (cytosol)
   Genes: k141_16_18

49. Guanylate kinase (GMP:ATP), EC 2.7.4.8
   ATP + GMP <=> ADP + GDP  (cytosol)
   Genes: k141_15_463

50. GTP amine hydrolysis (spontaneous)
   GTP + H2O + H+ => Ammonium + XTP  (cytosol)
   Genes: none (spontaneous)

51. Nucleoside triphosphate pyrophosphorylase (xtp), EC 3.6.1.-, 3.6.1.66
   H2O + XTP => H+ + Diphosphate + Xanthosine 5'-phosphate  (cytosol)
   Genes: k141_15_150 or k141_27_65

52. Guanylate cyclase, EC 4.6.1.1, 4.6.1.2
   GTP => 3',5'-Cyclic GMP + Diphosphate  (cytosol)
   Genes: k141_15_409 or k141_27_245 or k141_5_106

53. 3',5'-cyclic-nucleotide phosphodiesterase, EC 3.1.4.17, 3.1.4.35
   3',5'-Cyclic GMP + H2O => GMP + H+  (cytosol)
   Genes: k141_27_245 or k141_5_106

54. Guanine phosphoribosyltransferase, EC 2.4.2.22, 2.4.2.7, 2.4.2.8
   Guanine + 5-Phospho-alpha-D-ribose 1-diphosphate => GMP + Diphosphate  (cytosol)
   Genes: k141_15_98 or k141_27_252

55. Inosine hydrolase, EC 3.2.2.1, 3.2.2.2, 3.2.2.8
   H2O + Inosine => Hypoxanthine + D-Ribose  (cytosol)
   Genes: k141_10_8 or k141_11_1 or k141_15_485

56. Linear diguanylate phosphodiesterase
   5-Phosphoguanylyl(3->5)guanosine + H2O => 2 GMP + H+  (cytosol)
   Genes: k141_5_106

57. Nucleoside-diphosphate kinase (ATP:GDP), EC 2.7.4.6
   ATP + GDP <=> ADP + GTP  (cytosol)
   Genes: k141_27_180

58. Nucleoside-diphosphate kinase (ATP:UDP), EC 2.7.4.6
   ATP + UDP <=> ADP + UTP  (cytosol)
   Genes: k141_27_180

59. Nucleoside triphosphate pyrophosphorylase (utp), EC 3.6.1.8, 3.6.1.9
   H2O + UTP => H+ + Diphosphate + UMP  (cytosol)
   Genes: k141_15_150 or k141_27_65

60. Ribonucleoside triphosphate reductase  UTP, EC 1.17.4.2
   Reduced thioredoxin + UTP => DUTP + H2O + Oxidized thioredoxin  (cytosol)
   Genes: k141_22_44 or k141_5_50 or (k141_22_43 and k141_22_44)

61. Ribonucleoside-triphosphate reductase (UTP) (flavodoxin)
   Flavodoxin (reduced) - obsolete + UTP => DUTP + Flavodoxin (oxidized) - obsolete + H2O  (cytosol)
   Genes: k141_22_44 or (k141_22_43 and k141_22_44)

62. Nicotinate-nucleotide adenylyltransferase, EC 2.7.7.1, 2.7.7.18
   ATP + H+ + Nicotinate D-ribonucleotide <=> Deamino-NAD+ + Diphosphate  (cytosol)
   Genes: k141_12_2

63. 5'-nucleotidase (UMP), EC 3.1.3.5
   H2O + UMP => Phosphate + Uridine  (periplasm)
   Genes: k141_24_21

64. 5'-nucleotidase (CMP), EC 3.1.3.5, 3.1.3.91
   CMP + H2O => Cytidine + Phosphate  (periplasm)
   Genes: k141_24_21

65. 5'-nucleotidase (AMP), EC 3.1.3.5
   AMP + H2O => Adenosine + Phosphate  (periplasm)
   Genes: k141_24_21

66. 5'-nucleotidase (GMP), EC 3.1.3.5
   GMP + H2O => Guanosine + Phosphate  (periplasm)
   Genes: k141_24_21

67. Nucleoside-triphosphatase (GTP), EC 3.6.1.15, 3.6.1.5, 3.6.5.1, 3.6.5.2, 3.6.5.3, 3.6.5.4, 3.6.5.5, 3.6.5.6
   GTP + H2O => GDP + H+ + Phosphate  (cytosol)
   Genes: k141_14_96 or k141_15_470 or k141_27_190 or (k141_15_469 and k141_15_470)

68. Nucleoside triphosphate pyrophosphorylase (gtp), EC 3.6.1.-, 3.6.1.8, 3.6.1.9
   GTP + H2O => GMP + H+ + Diphosphate  (cytosol)
   Genes: k141_15_150 or k141_15_234 or k141_22_56 or k141_27_65

69. Nucleoside triphosphate pyrophosphorylase (atp), EC 3.6.1.8, 3.6.1.9
   ATP + H2O => AMP + H+ + Diphosphate  (cytosol)
   Genes: k141_15_150

70. Purine-nucleoside phosphorylase (Adenosine), EC 2.4.2.1
   Adenosine + Phosphate <=> Adenine + Alpha-D-Ribose 1-phosphate  (cytosol)
   Genes: k141_27_113

71. Adenine phosphoribosyltransferase, EC 2.4.2.7, 2.4.2.8
   Adenine + 5-Phospho-alpha-D-ribose 1-diphosphate => AMP + Diphosphate  (cytosol)
   Genes: k141_15_98 or k141_27_252

72. Purine-nucleoside phosphorylase (Xanthosine), EC 2.4.2.-, 2.4.2.1
   Phosphate + Xanthosine <=> Alpha-D-Ribose 1-phosphate + Xanthine  (cytosol)

73. Xanthine phosphoribosyltransferase, EC 2.4.2.22, 2.4.2.8
   5-Phospho-alpha-D-ribose 1-diphosphate + Xanthine => Diphosphate + Xanthosine 5'-phosphate  (cytosol)
   Genes: k141_15_278 or k141_27_252

74. Pyruvate kinase(2), EC 2.7.1.40
   H+ + Phosphoenolpyruvate + UDP => Pyruvate + UTP  (cytosol)
   Genes: k141_15_306

75. Pyruvate kinase(3), EC 2.7.1.40
   GDP + H+ + Phosphoenolpyruvate => GTP + Pyruvate  (cytosol)
   Genes: k141_15_306

76. Ribonucleoside-diphosphate reductase (ADP), EC 1.17.4.1
   ADP + Reduced thioredoxin => DADP + H2O + Oxidized thioredoxin  (cytosol)
   Genes: k141_15_234 or k141_5_50 or (k141_15_232 and k141_15_234)

77. Deoxyadenylate kinase, EC 2.7.4.11, 2.7.4.13, 2.7.4.3
   ATP + DAMP <=> ADP + DADP  (cytosol)
   Genes: k141_27_180

78. Nucleoside-diphosphate kinase (ATP:dADP), EC 2.7.4.6
   ATP + DADP <=> ADP + DATP  (cytosol)
   Genes: k141_27_180

79. DATP amine hydrolysis (spontaneous)
   DATP + H2O + H+ => DITP(4-) + Ammonium  (cytosol)
   Genes: none (spontaneous)

80. Nucleoside triphosphate pyrophosphorylase (ditp), EC 3.6.1.-, 3.6.1.66
   DITP(4-) + H2O => DIMP C10H12N4O7P + H+ + Diphosphate  (cytosol)
   Genes: k141_15_150 or k141_27_65

81. 5'-nucleotidase (dIMP)
   DIMP C10H12N4O7P + H2O => Deoxyinosine + Phosphate  (cytosol)

82. Nucleoside triphosphate pyrophosphorylase (datp), EC 3.6.1.19, 3.6.1.9
   DATP + H2O => DAMP + H+ + Diphosphate  (cytosol)
   Genes: k141_15_150

83. Ribonucleoside-diphosphate reductase (ADP) (glutaredoxin)
   ADP + Glutaredoxin (reduced) => DADP + Glutaredoxin (oxidized) + H2O  (cytosol)
   Genes: k141_15_232 and k141_15_234

84. Ribonucleoside-diphosphate reductase (GDP), EC 1.17.4.1
   GDP + Reduced thioredoxin => DGDP + H2O + Oxidized thioredoxin  (cytosol)
   Genes: k141_15_234 or k141_5_50 or (k141_15_232 and k141_15_234)

85. Deoxyguanylate kinase (dGMP:ATP), EC 2.7.4.12, 2.7.4.13, 2.7.4.8
   ATP + DGMP <=> ADP + DGDP  (cytosol)
   Genes: k141_15_463

86. Nucleoside-diphosphate kinase (ATP:dGDP), EC 2.7.4.6
   ATP + DGDP <=> ADP + DGTP  (cytosol)
   Genes: k141_27_180

87. Nucleoside triphosphate pyrophosphorylase (dgtp), EC 3.6.1.-, 3.6.1.19, 3.6.1.9
   DGTP + H2O => DGMP + H+ + Diphosphate  (cytosol)
   Genes: k141_15_150 or k141_22_56 or k141_27_65

88. Ribonucleoside-diphosphate reductase (GDP) (glutaredoxin)
   GDP + Glutaredoxin (reduced) => DGDP + Glutaredoxin (oxidized) + H2O  (cytosol)
   Genes: k141_15_232 and k141_15_234

89. Ribonucleoside-diphosphate reductase (UDP), EC 1.17.4.1
   Reduced thioredoxin + UDP => DUDP + H2O + Oxidized thioredoxin  (cytosol)
   Genes: k141_15_150 or k141_15_234 or k141_5_50 or (k141_15_232 and k141_15_234)

90. Ribonucleoside-diphosphate reductase (UDP) (glutaredoxin)
   Glutaredoxin (reduced) + UDP => DUDP + Glutaredoxin (oxidized) + H2O  (cytosol)
   Genes: k141_15_232 and k141_15_234

91. Ribonucleoside triphosphate reductase  ATP, EC 1.17.4.2
   ATP + Reduced thioredoxin => DATP + H2O + Oxidized thioredoxin  (cytosol)
   Genes: k141_22_44 or k141_5_50 or (k141_22_43 and k141_22_44)

92. Ribonucleoside-triphosphate reductase (ATP) (flavodoxin)
   ATP + Flavodoxin (reduced) - obsolete => DATP + Flavodoxin (oxidized) - obsolete + H2O  (cytosol)
   Genes: k141_22_44 or (k141_22_43 and k141_22_44)

93. Ribonucleoside triphosphate reductase  GTP, EC 1.17.4.2
   GTP + Reduced thioredoxin => DGTP + H2O + Oxidized thioredoxin  (cytosol)
   Genes: k141_22_44 or k141_5_50 or (k141_22_43 and k141_22_44)

94. Ribonucleoside-triphosphate reductase (GTP) (flavodoxin)
   Flavodoxin (reduced) - obsolete + GTP => DGTP + Flavodoxin (oxidized) - obsolete + H2O  (cytosol)
   Genes: k141_22_44 or (k141_22_43 and k141_22_44)

95. Xanthosine hydrolase, EC 3.2.2.1
   H2O + Xanthosine => D-Ribose + Xanthine  (cytosol)
   Genes: k141_11_1 or k141_15_485

Subsystem: Nucleotide Salvage Pathway